CP024478 (sDiegoMart/coralme): Histidine metabolism
Organism: an organism or community that the file does not name
15 reactions and 18 genes.
The model file names no subsystems; reactions are grouped by the subsystem or pathway that their identifiers have in BiGG, VMH, KEGG or MetaCyc, so a group may be only a fragment of its pathway.

1. Allantoate amidinohydrolase  reversible (ALLTAHr), EC 3.5.3.4
   H2O + Allantoate <-> Urea + (-)-Ureidoglycolate  (cytosol)
   Genes: G_PA14_44850
   Rhea 11016, 11017; KEGG R02422; MetaNetX MNXR95767

2. ATP phosphoribosyltransferase (ATPPRT), EC 2.4.2.17
   ATP + 5-Phospho-alpha-D-ribose 1-diphosphate -> Diphosphate + 1-(5-Phosphoribosyl)-ATP  (cytosol)
   Genes: G_PA14_57800 and G_PA14_65250
   Rhea 18473, 18474; KEGG R01071; MetaNetX MNXR96132

3. Phosphoribosyl-ATP pyrophosphatase (PRATPP), EC 3.6.1.31
   H2O + 1-(5-Phosphoribosyl)-ATP -> H+ + Diphosphate + 1-(5-Phosphoribosyl)-AMP  (cytosol)
   Genes: G_PA14_66950
   Rhea 22828, 22829; KEGG R04035; MetaNetX MNXR103155

4. Phosphoribosyl-AMP cyclohydrolase (PRAMPC), EC 3.5.4.19
   H2O + 1-(5-Phosphoribosyl)-AMP -> 1-(5-Phosphoribosyl)-5-[(5-phosphoribosylamino)methylideneamino]imidazole-4-carboxamide  (cytosol)
   Genes: G_PA14_66940
   Rhea 20049, 20050; KEGG R04037; MetaNetX MNXR103154

5. 1-(5-phosphoribosyl)-5-[(5-phosphoribosylamino)methylideneamino)imidazole-4-carboxamide isomerase (PRMICI), EC 5.3.1.16
   1-(5-Phosphoribosyl)-5-[(5-phosphoribosylamino)methylideneamino]imidazole-4-carboxamide <-> 5-[(5-phospho-1-deoxyribulos-1-ylamino)methylideneamino]-1-(5-phosphoribosyl)imidazole-4-carboxamide  (cytosol)
   Genes: G_PA14_67890
   Rhea 15469, 15470; KEGG R04640; MetaNetX MNXR103169

6. Imidazole-glycerol-3-phosphate synthase (IG3PS), EC 2.4.2.-, 4.1.3.-
   L-Glutamine + 5-[(5-phospho-1-deoxyribulos-1-ylamino)methylideneamino]-1-(5-phosphoribosyl)imidazole-4-carboxamide -> L-Glutamate + H+ + 5-Amino-1-(5-Phospho-D-ribosyl)imidazole-4-carboxamide + D-erythro-1-(Imidazol-4-yl)glycerol 3-phosphate  (cytosol)
   Genes: G_PA14_67880 and G_PA14_67920
   Rhea 24793, 24794; KEGG R04558; MetaNetX MNXR100811

7. Imidazoleglycerol-phosphate dehydratase (IGPDH), EC 4.2.1.19
   D-erythro-1-(Imidazol-4-yl)glycerol 3-phosphate -> H2O + 3-(Imidazol-4-yl)-2-oxopropyl phosphate  (cytosol)
   Genes: G_PA14_67930
   Rhea 11040, 11041; KEGG R03457; MetaNetX MNXR100813

8. Histidinol-phosphate transaminase (HSTPT), EC 2.6.1.9
   L-Glutamate + 3-(Imidazol-4-yl)-2-oxopropyl phosphate -> 2-Oxoglutarate + L-Histidinol phosphate  (cytosol)
   Genes: G_PA14_57770
   Rhea 23744, 23745; KEGG R03243; MetaNetX MNXR95852

9. Histidinol-phosphatase (HISTP), EC 3.1.3.15, 3.1.3.82, 3.1.3.83
   H2O + L-Histidinol phosphate -> Phosphate + L-Histidinol  (cytosol)
   Genes: G_PA14_00070 or G_PA14_04380
   Rhea 14465, 14466; KEGG R03013; MetaNetX MNXR100642

10. Histidinol dehydrogenase (HISTD), EC 1.1.1.23
   H2O + 2 NAD+ + L-Histidinol -> 3 H+ + 2 NADH + L-Histidine  (cytosol)
   Genes: G_PA14_57780
   Rhea 20641, 20642; KEGG R01158; MetaNetX MNXR100587

11. Histidase r (HISDr), EC 4.3.1.3, 1.8.4.-
   L-Histidine -> Ammonium + Urocanate  (cytosol)
   Genes: G_PA14_67320
   Rhea 21232, 21233; KEGG R01168; MetaNetX MNXR100639

12. Urocanase (URCN), EC 4.2.1.49
   H2O + Urocanate -> 4-Imidazolone-5-propanoate  (cytosol)
   Genes: G_PA14_67350
   Rhea 13101, 13102; KEGG R02914; MetaNetX MNXR105150

13. Imidazolonepropionase (IZPN), EC 3.5.2.-, 3.5.2.7
   H2O + 4-Imidazolone-5-propanoate -> H+ + N-Formimidoyl-L-glutamate  (cytosol)
   Genes: G_PA14_67250
   Rhea 23660, 23661; KEGG R02288; MetaNetX MNXR100896

14. N formimino L glutamate inimohydrolase (FORGLUIH2), EC 3.5.3.13
   H2O + H+ + N-Formimidoyl-L-glutamate -> Ammonium + N-Formyl-L-glutamate  (cytosol)
   Genes: G_PA14_67440

15. N Formyl L glutamate amidohydrolase (NFORGLUAH2), EC 3.5.3.8
   H2O + N-Formyl-L-glutamate -> L-Glutamate + Formate  (cytosol)
   Genes: G_PA14_67240